Atrazine degradation in Lactobacillus iners
Subsystem of Lactobacillus iners LEAF 3008A-a (Tjmoutinho/Lactobacillus), a genome-scale metabolic model of Lactobacillus iners. It holds 4 reactions and 2 genes.
The model file names no subsystems; reactions are grouped by the subsystem or pathway that their identifiers have in BiGG, VMH, KEGG or MetaCyc, so a group may be only a fragment of its pathway.

reaction | equation | compartment | EC | gene rule | PMID
rxn04779_c: rxn04779 | H2O + H+ + Cyromazine <-> NH3 + N-Cyclopropylammeline | cytosol | 3.5.4.- | 879304_._3_._peg_._509 | -
rxn04780_c: rxn04780 | H2O + H+ + N-Cyclopropylammeline <-> NH3 + N-Cyclopropylammelide | cytosol | 3.5.4.- | 879304_._3_._peg_._509 | -
rxn04781_c: rxn04781 | H2O + H+ + N-Cyclopropylammelide <-> Cyanuric acid + Cyclopropylamine | cytosol | 3.5.4.- | 879304_._3_._peg_._509 | -
rxn03849_c: biuret amidohydrolase | H2O + Biuret <-> NH3 + Allophanate | cytosol | 3.5.1.84 | 879304_._3_._peg_._760 | -

Genes: 879304_._3_._peg_._509, 879304_._3_._peg_._760